SRR9220611.asm1 (Gibbons-Lab/2021_microbiome_course_data): Aromatic Compound degradation
Organism: an organism or community that the file does not name
8 reactions and 7 genes.
The model file names no subsystems; reactions are grouped by the subsystem or pathway that their identifiers have in BiGG, VMH, KEGG or MetaCyc, so a group may be only a fragment of its pathway.

1. Benzyl alcohol dehydrogenase (BZALDH), EC 1.1.1.1, 1.1.1.21, 1.1.1.90
   Benzyl alcohol + NAD+ ⇌ Benzaldehyde + H+ + NADH  (cytosol)
   Genes: k141_29_390

2. Benzaldehyde dehydrogenase (BZDH), EC 1.2.1.28, 1.2.1.29
   Benzaldehyde + H2O + NAD+ ⇌ Benzoate + 2 H+ + NADH  (cytosol)
   Genes: k141_71_507

3. Benzylsuccinate synthase (BZSS), EC 4.1.99.11
   Fumarate + Toluene ⇌ Benzylsuccinate  (cytosol)
   Genes: k141_23_65 and k141_57_85

4. Benzylsuccinate CoA-transferase (BZSCT), EC 2.8.3.15
   Benzylsuccinate + Succinyl-CoA ⇌ Benzylsuccinyl-CoA + Succinate  (cytosol)
   Genes: k141_105_79

5. Benzylsuccinyl-CoA dehydrogenase (BZSCD)
   Benzylsuccinyl-CoA + FAD ⇌ FADH2 + E-Phenylitaconyl-CoA  (cytosol)

6. Phenylitaconyl-CoA hydratase (PICH), EC 4.2.1.-
   H2O + E-Phenylitaconyl-CoA ⇌ (Hydroxymethylphenyl)succinyl-CoA  (cytosol)
   Genes: k141_79_212

7. 2-[hydroxy(phenyl)methyl]-succinyl-CoA dehydrogenase (HMPSCD)
   (Hydroxymethylphenyl)succinyl-CoA + NAD+ ⇌ H+ + NADH + O-Succinylbenzoyl-CoA  (cytosol)
   Genes: k141_71_396

8. 4-hydroxybenzaldehyde dehydrogenase (VNDH_2), EC 1.2.1.28, 1.2.1.64
   4-Hydroxybenzaldehyde + H2O + NAD+ ⇌ 4-Hydroxybenzoate + 2 H+ + NADH  (cytosol)
   Genes: k141_71_507

Genes: k141_29_390, k141_71_507, k141_105_79, k141_23_65, k141_57_85, k141_71_396, k141_79_212